Vitamin B6 metabolism in Escherichia coli KTE101
Subsystem of AGORA2 Escherichia coli KTE101, a genome-scale metabolic model of Escherichia coli KTE101, version 2.01. It holds 15 reactions and 19 genes.

1. Erythrose 4-phosphate dehydrogenase (E4PD), EC 1.2.1.72
   D-Erythrose 4-phosphate + H2O + NAD+ ⇌ 4-Phospho-D-erythronate + 2 H+ + NADH  (cytosol)
   Genes: 1182700.3.201.peg

2. Erythronate 4-phosphate (4per) dehydrogenase (PERD), EC 1.1.1.290
   4-Phospho-D-erythronate + NAD+ ⇌ H+ + NADH + 2-Oxo-3-hydroxy-4-phosphobutanoate  (cytosol)
   Genes: 1182700.3.1145_3.peg

3. O-Phospho-4-hydroxy-L-threonine:2-oxoglutarate aminotransferase (OHPBAT), EC 2.6.1.52
   L-glutamate + 2-Oxo-3-hydroxy-4-phosphobutanoate ⇌ 2-Oxoglutarate + O-Phospho-4-hydroxy-L-threonine  (cytosol)
   Genes: 1182700.3.4296.peg

4. 4-Hydroxy-L-threonine synthase (4HTHRS), EC 4.2.3.1
   H2O + O-Phospho-4-hydroxy-L-threonine → 4-Hydroxy-L-threonine + phosphate  (cytosol)
   Genes: WP_000781063.1 or A1WM_RS06775

5. NAD-dependent threonine 4-phosphate dehydrogenase (PHTHRDH), EC 1.1.1.262
   NAD+ + O-Phospho-4-hydroxy-L-threonine ⇌ 2-Amino-3-oxo-4-phosphonooxybutyrate + H+ + NADH  (cytosol)
   Genes: 1182700.3.3439_6.peg

6. 4-hydroxythreonine-4-phosphate dehydrogenase (AMOPBHL), EC 1.1.1.262
   2-Amino-3-oxo-4-phosphonooxybutyrate + H+ → 3-Amino-2-oxopropyl phosphate + CO2  (cytosol)
   Genes: A1WM_RS06535 or WP_000241259.1

7. pyridoxine 5-phosphate synthase (PDX5PSYN), EC 2.6.99.2
   3-Amino-2-oxopropyl phosphate + 1-deoxy-D-xylulose 5-phosphate → 2 H2O + H+ + Pyridoxine 5-phosphate + phosphate  (cytosol)
   Genes: 1182700.3.1416.peg

8. Pyridoxine 5-Phosphate Oxidase (PDX5PO), EC 1.4.3.5
   O2 + Pyridoxine 5-phosphate → Hydrogen peroxide + Pyridoxal 5-phosphate  (cytosol)
   Genes: 1182700.3.431.peg

9. Pyridoxal 5-Phosphate Phosphatase (PYDXPP), EC 3.1.3.74
   H2O + Pyridoxal 5-phosphate → phosphate + Pyridoxal  (cytosol)
   Genes: 1182700.3.4143_16.peg

10. Pyridoxal Kinase (PYDXK), EC 2.7.1.35
   ATP + Pyridoxal → ADP + H+ + Pyridoxal 5-phosphate  (cytosol)
   Genes: 1182700.3.1270_11.peg or 1182700.3.429_11.peg

11. pyridoxine 5-phosphate oxidase (anaerboic (PDX5PO2), EC 1.4.3.5
   NAD+ + Pyridoxine 5-phosphate → H+ + NADH + Pyridoxal 5-phosphate  (cytosol)

12. 4-(phosphonooxy)threonine:NAD oxidoreductase (POTOR)
   NAD+ + O-Phospho-4-hydroxy-L-threonine ⇌ 3-Amino-2-oxopropyl phosphate + CO2 + NADH  (cytosol)
   Genes: A1WM_RS06535 or WP_000241259.1

13. Pyridoxamine Kinase (PYDAMK), EC 2.7.1.35
   ATP + Pyridoxamine → ADP + H+ + Pyridoxamine 5-phosphate  (cytosol)
   Genes: (WP_000789751.1 or A1WM_RS20710 or A1WM_RS16710) or (A1WM_RS06780 or WP_000241660.1)

14. Pyridoxamine 5-Phosphate Oxidase (PYAM5POr), EC 1.4.3.5
   H2O + O2 + Pyridoxamine 5-phosphate → Hydrogen peroxide + Ammonium + Pyridoxal 5-phosphate  (cytosol)
   Genes: A1WM_RS20700

15. Pyridoxine Kinase (PYDXNK), EC 2.7.1.35
   ATP + Pyridoxine → ADP + H+ + Pyridoxine 5-phosphate  (cytosol)
   Genes: (WP_000789751.1 or A1WM_RS20710 or A1WM_RS16710) or (WP_000241660.1 or A1WM_RS06780)

Genes: WP_000781063.1, A1WM_RS06775, A1WM_RS06535, WP_000241259.1, 1182700.3.201.peg, 1182700.3.4296.peg, 1182700.3.431.peg, 1182700.3.1416.peg, 1182700.3.1145_3.peg, 1182700.3.3439_6.peg, A1WM_RS20700, WP_000789751.1, A1WM_RS20710, A1WM_RS16710, A1WM_RS06780, WP_000241660.1, 1182700.3.1270_11.peg, 1182700.3.429_11.peg, 1182700.3.4143_16.peg